galactolipid synthesis, eukaryotic pathway in an organism or community that the file does not name
Subsystem of ArabidopsisCoreModel (emilpaulitz/PCM), a genome-scale metabolic model of an organism or community that the file does not name. It holds 14 reactions and 8 genes.

reaction | equation | compartment | EC | gene rule | PMID
MGDGS_h3: monogalactosyldiacylglycerol synthase | UDP-alpha-D-galactose [chloroplast] + [GL0201] DG(16:0/18:2(9Z,12Z)), eukaryotic [chloroplastMembrane] -> H+ [chloroplast] + Uridine diphosphate [chloroplast] + [GL0501] MGDG(16:0/18:2(9Z,12Z)), eukaryotic [chloroplastMembrane] | several | 2.4.1.46 | At2g11810 or At4g31780 or At5g20410 | -
DGDGS_h13: digalactosyldiacylglycerol synthase | UDP-alpha-D-galactose [chloroplast] + [GL0501] MGDG(16:0/18:2(9Z,12Z)), eukaryotic [chloroplastMembrane] -> H+ [chloroplast] + Uridine diphosphate [chloroplast] + [GL0501] DGDG(16:0/18:2(9Z,12Z)), eukaryotic [chloroplastMembrane] | several | 2.4.1.241 | At3g11670 or At4g00550 | -
FAD7_8_h14: sn-2 acyl-lipid omega-3 desaturase, chloroplastic | 2 H+ [chloroplast] + O2 [chloroplast] + 2 Reduced ferredoxin [chloroplast] + [GL0501] DGDG(16:0/18:2(9Z,12Z)), eukaryotic [chloroplastMembrane] -> 2 H2O [chloroplast] + 2 Oxidized ferredoxin [chloroplast] + [GL0501] DGDG(16:0/18:3(9Z,12Z,15Z)), eukaryotic [chloroplastMembrane] | several | 1.14.19.35 | At3g11170 or At5g05580 | -
FAD7_8_h11: sn-2 acyl-lipid omega-3 desaturase, chloroplastic | 2 H+ [chloroplast] + O2 [chloroplast] + 2 Reduced ferredoxin [chloroplast] + [GL0501] MGDG(16:0/18:2(9Z,12Z)), eukaryotic [chloroplastMembrane] -> 2 H2O [chloroplast] + 2 Oxidized ferredoxin [chloroplast] + [GL0501] MGDG(16:0/18:3(9Z,12Z,15Z)), eukaryotic [chloroplastMembrane] | several | 1.14.19.35 | At3g11170 or At5g05580 | -
MGDGS_h4: monogalactosyldiacylglycerol synthase | UDP-alpha-D-galactose [chloroplast] + [GL0201] DG(18:2(9Z,12Z)/18:2(9Z,12Z)) [chloroplastMembrane] -> H+ [chloroplast] + Uridine diphosphate [chloroplast] + [GL0501] MGDG(18:2(9Z,12Z)/18:2(9Z,12Z)) [chloroplastMembrane] | several | 2.4.1.46 | At2g11810 or At4g31780 or At5g20410 | -
DGDGS_h15: digalactosyldiacylglycerol synthase | UDP-alpha-D-galactose [chloroplast] + [GL0501] MGDG(18:2(9Z,12Z)/18:2(9Z,12Z)) [chloroplastMembrane] -> H+ [chloroplast] + Uridine diphosphate [chloroplast] + [GL0501] DGDG(18:2(9Z,12Z)/18:2(9Z,12Z)) [chloroplastMembrane] | several | 2.4.1.241 | At3g11670 or At4g00550 | -
FAD7_8_h15: sn-2 acyl-lipid omega-3 desaturase, chloroplastic | 2 H+ [chloroplast] + O2 [chloroplast] + 2 Reduced ferredoxin [chloroplast] + [GL0501] DGDG(18:2(9Z,12Z)/18:2(9Z,12Z)) [chloroplastMembrane] -> 2 H2O [chloroplast] + 2 Oxidized ferredoxin [chloroplast] + [GL0501] DGDG(18:2(9Z,12Z)_18:3(9Z,12Z,15Z)) [chloroplastMembrane] | several | 1.14.19.35 | At3g11170 or At5g05580 | -
FAD7_8_h16: sn-2 acyl-lipid omega-3 desaturase, chloroplastic | 2 H+ [chloroplast] + O2 [chloroplast] + 2 Reduced ferredoxin [chloroplast] + [GL0501] DGDG(18:2(9Z,12Z)_18:3(9Z,12Z,15Z)) [chloroplastMembrane] -> 2 H2O [chloroplast] + 2 Oxidized ferredoxin [chloroplast] + [GL0501] DGDG(18:3(9Z,12Z,15Z)/18:3(9Z,12Z,15Z)) [chloroplastMembrane] | several | 1.14.19.35 | At3g11170 or At5g05580 | -
FAD7_8_h12: sn-2 acyl-lipid omega-3 desaturase, chloroplastic | 2 H+ [chloroplast] + O2 [chloroplast] + 2 Reduced ferredoxin [chloroplast] + [GL0501] MGDG(18:2(9Z,12Z)/18:2(9Z,12Z)) [chloroplastMembrane] -> 2 H2O [chloroplast] + 2 Oxidized ferredoxin [chloroplast] + [GL0501] MGDG(18:2(9Z,12Z)_18:3(9Z,12Z,15Z)) [chloroplastMembrane] | several | 1.14.19.35 | At3g11170 or At5g05580 | -
FAD7_8_h13: sn-2 acyl-lipid omega-3 desaturase, chloroplastic | 2 H+ [chloroplast] + O2 [chloroplast] + 2 Reduced ferredoxin [chloroplast] + [GL0501] MGDG(18:2(9Z,12Z)_18:3(9Z,12Z,15Z)) [chloroplastMembrane] -> 2 H2O [chloroplast] + 2 Oxidized ferredoxin [chloroplast] + [GL0501] MGDG(18:3(9Z,12Z,15Z)/18:3(9Z,12Z,15Z)) [chloroplastMembrane] | several | 1.14.19.35 | At3g11170 or At5g05580 | -
MGDGS_h5: monogalactosyldiacylglycerol synthase | UDP-alpha-D-galactose [chloroplast] + [GL0201] DG(18:1(9Z)_18:2(9Z,12Z)) [chloroplastMembrane] -> H+ [chloroplast] + Uridine diphosphate [chloroplast] + [GL0501] MGDG(18:1(9Z)/18:2(9Z,12Z)) [chloroplastMembrane] | several | 2.4.1.46 | At2g11810 or At4g31780 or At5g20410 | -
DGDGS_h14: digalactosyldiacylglycerol synthase | UDP-alpha-D-galactose [chloroplast] + [GL0501] MGDG(18:1(9Z)/18:2(9Z,12Z)) [chloroplastMembrane] -> H+ [chloroplast] + Uridine diphosphate [chloroplast] + [GL0501] DGDG(18:1(9Z)_18:2(9Z,12Z)) [chloroplastMembrane] | several | 2.4.1.241 | At3g11670 or At4g00550 | -
FAD6_h13: omega-6 fatty acid desaturase, chloroplastic | 2 H+ [chloroplast] + O2 [chloroplast] + 2 Reduced ferredoxin [chloroplast] + [GL0501] DGDG(18:1(9Z)_18:2(9Z,12Z)) [chloroplastMembrane] -> 2 H2O [chloroplast] + 2 Oxidized ferredoxin [chloroplast] + [GL0501] DGDG(18:2(9Z,12Z)/18:2(9Z,12Z)) [chloroplastMembrane] | several | 1.14.19.23 | At4g30950 | -
FAD6_h12: omega-6 fatty acid desaturase, chloroplastic | 2 H+ [chloroplast] + O2 [chloroplast] + 2 Reduced ferredoxin [chloroplast] + [GL0501] MGDG(18:1(9Z)/18:2(9Z,12Z)) [chloroplastMembrane] -> 2 H2O [chloroplast] + 2 Oxidized ferredoxin [chloroplast] + [GL0501] MGDG(18:2(9Z,12Z)/18:2(9Z,12Z)) [chloroplastMembrane] | several | 1.14.19.23 | At4g30950 | -